Pathway: Biosynthesis of various plant secondary metabolites - Aminobacter sp. NyZ550
KEGG pathway amio00999
Organism: Aminobacter sp. NyZ550 (Prokaryotes > Bacteria > Alphaproteobacteria > Aminobacter)
Projected from a reference pathway through KEGG orthologs, so not all of it need apply to this organism.
Only part of this genome's gene assignments is listed here.
Class: Metabolism > Biosynthesis of other secondary metabolites

[Reactions]
L-Methionine => S-Adenosyl-L-methionine. Orthophosphate + Diphosphate + S-Adenosyl-L-methionine <=> ATP + L-Methionine + H2O (R00177, EC 2.5.1.6). Catalysed by S-adenosylmethionine synthetase: metK (N7E70_000170).
